Histidine metabolism in Escherichia coli MS 198 1
Subsystem of AGORA2 Escherichia coli MS 198 1, a genome-scale metabolic model of Escherichia coli MS 198 1, version 2.01. It holds 17 reactions and 20 genes.

1. ATP phosphoribosyltransferase (ATPPRT), EC 2.4.2.17
   ATP + 5-Phospho-alpha-D-ribose 1-diphosphate -> Diphosphate + 1-(5-Phosphoribosyl)-ATP  (cytosol)
   Genes: 749549.3.2605_1.peg

2. phosphoribosyl-ATP pyrophosphatase (PRATPP), EC 3.6.1.31
   H2O + 1-(5-Phosphoribosyl)-ATP -> H+ + Diphosphate + 1-(5-Phosphoribosyl)-AMP  (cytosol)
   Genes: 749549.3.2598_5_4.peg

3. phosphoribosyl-AMP cyclohydrolase (PRAMPC), EC 3.5.4.19
   H2O + 1-(5-Phosphoribosyl)-AMP -> 1-(5-Phosphoribosyl)-5-[(5-phosphoribosylamino)methylideneamino]imidazole-4-carboxamide  (cytosol)
   Genes: 749549.3.2598_5_4.peg

4. 1-(5-phosphoribosyl)-5-[(5-phosphoribosylamino)methylideneamino)imidazole-4-carboxamide isomerase (PRMICI), EC 5.3.1.16
   1-(5-Phosphoribosyl)-5-[(5-phosphoribosylamino)methylideneamino]imidazole-4-carboxamide <-> 5-[(5-phospho-1-deoxyribulos-1-ylamino)methylideneamino]-1-(5-phosphoribosyl)imidazole-4-carboxamide  (cytosol)
   Genes: 749549.3.2600_6.peg

5. Imidazole-glycerol-3-phosphate synthase (IG3PS), EC 2.4.2.-
   L-glutamine + 5-[(5-phospho-1-deoxyribulos-1-ylamino)methylideneamino]-1-(5-phosphoribosyl)imidazole-4-carboxamide -> 5-Amino-1-(5-Phospho-D-ribosyl)imidazole-4-carboxamide + D-erythro-1-(Imidazol-4-yl)glycerol 3-phosphate + L-glutamate + H+  (cytosol)
   Genes: 749549.3.2601_7.peg

6. imidazoleglycerol-phosphate dehydratase (IGPDH), EC 4.2.1.19
   D-erythro-1-(Imidazol-4-yl)glycerol 3-phosphate -> H2O + 3-(Imidazol-4-yl)-2-oxopropyl phosphate  (cytosol)
   Genes: 749549.3.2602_11_8.peg

7. Histidinol-phosphate aminotransferase (EC 2.6.1.9) (HSTPTr)
   2-Oxoglutarate + L-Histidinol phosphate <-> L-glutamate + 3-(Imidazol-4-yl)-2-oxopropyl phosphate  (cytosol)
   Genes: 749549.3.2603_9.peg

8. formimidoylglutamase (FGLU), EC 3.5.3.8
   N-Formimidoyl-L-glutamate + H2O + H+ -> Formamide + L-glutamate  (cytosol)
   Genes: HMPREF9552_RS17145

9. histidinol-phosphatase (HISTP), EC 3.1.3.15
   H2O + L-Histidinol phosphate -> L-Histidinol + phosphate  (cytosol)
   Genes: 749549.3.2602_11_8.peg

10. histidinol dehydrogenase (HISTD), EC 1.1.1.23
   H2O + L-Histidinol + 2 NAD+ -> 3 H+ + L-histidine + 2 NADH  (cytosol)
   Genes: 749549.3.2604_15.peg

11. Histidase (HISD), EC 4.3.1.3
   L-histidine -> Ammonium + Urocanate  (cytosol)
   Genes: WP_001316209.1 or HMPREF9552_RS0126570

12. Histidine Decarboxylase (HISDC), EC 4.1.1.22, 4.1.1.28
   H+ + L-histidine -> CO2 + Histamine  (cytosol)
   Genes: WP_001005579.1 or HMPREF9552_RS21535

13. L-histidinol:NAD+ oxidoreductase (HISTDOX)
   L-Histidinol + NAD+ <-> H+ + L-Histidinal + NADH  (cytosol)
   Genes: (WP_000009595.1 or HMPREF9552_RS12810) or (HMPREF9552_RS12810 or WP_000009595.1)

14. L-histidinal:NAD+ oxidoreductase (HISTLOX)
   H2O + L-Histidinal + NAD+ -> 2 H+ + L-histidine + NADH  (cytosol)
   Genes: (HMPREF9552_RS12810 or WP_000009595.1) or (WP_000009595.1 or HMPREF9552_RS12810)

15. Imidazole Acetaldeyde Dehydrogenase (IMACTD), EC 1.2.1.3
   H2O + imidazole-4-acetaldehyde + NAD+ -> 2 H+ + imidazol-4-ylacetate + NADH  (cytosol)
   Genes: WP_001075682.1 or WP_001309845.1 or WP_000153502.1 or WP_000115926.1

16. iad[c] amidohydrolase (INHINDH), EC 3.5.1.4
   H2O + Indole-3-acetamide -> indole-3-acetate + Ammonium  (cytosol)
   Genes: HMPREF9552_RS20430

17. N-Formyl-L-aspartate amidohydrolase (NFASPAH)
   H2O + N-Formyl-L-aspartate <-> L-aspartate + Formate  (cytosol)
   Genes: HMPREF9552_RS11250

Genes: 749549.3.2605_1.peg, HMPREF9552_RS17145, WP_001316209.1, HMPREF9552_RS0126570, WP_001005579.1, HMPREF9552_RS21535, 749549.3.2604_15.peg, WP_000009595.1, HMPREF9552_RS12810, 749549.3.2602_11_8.peg, 749549.3.2603_9.peg, 749549.3.2601_7.peg, WP_001075682.1, WP_001309845.1, WP_000153502.1, WP_000115926.1, HMPREF9552_RS20430, HMPREF9552_RS11250, 749549.3.2598_5_4.peg, 749549.3.2600_6.peg